Path2Models BMID000000141153: Butanoate metabolism
Organism: Chlorobium limicola (strain DSM 245 / NBRC 103803)
9 reactions and 16 genes.
The model assigns no subsystems; reactions are grouped by the KEGG pathway of their KEGG reaction, so a group may be only a fragment of its pathway. Arrows are two-way because the pipeline did not curate directions.

- 2 H(+) + NADH(2-) + succinate(2-) <-> 4-oxobutanoate + H2O + NAD(+) in the intracellular. Succinate-semialdehyde:NAD+ oxidoreductase (EC 1.2.1.16, 1.2.1.24), encoded by Clim_0388. KEGG R00713.
- 2 H(+) + succinate(2-) + NADPH <-> 4-oxobutanoate + H2O + NADP(+) in the intracellular. Succinate-semialdehyde:NADP+ oxidoreductase (EC 1.2.1.16, 1.2.1.79), encoded by Clim_0388. KEGG R00714.
- H(+) + butanal + NADPH <-> butan-1-ol + NADP(+) in the intracellular. R03545 (EC 1.1.1.-), no gene assigned. KEGG R03545.
- H(+) + butanoyl-CoA + NADPH <-> butanal + CoA + NADP(+) in the intracellular. butanal:NADP+ oxidoreductase (CoA-acylating) (EC 1.2.1.10, 1.2.1.57), no gene assigned. KEGG R01173.
- succinate(2-) + Ubiquinone <-> Ubiquinol + fumarate(2-) in the intracellular. Succinate:ubiquinone oxidoreductase (EC 1.3.5.1), encoded by Clim_2343 or Clim_2344 or Clim_2441 or Clim_2442 or Clim_2443. KEGG R02164.
- H(+) + trans-glutaconyl-CoA <-> CO(2) + crotonoyl-CoA(4-) in the intracellular. Glutaconyl-1-CoA carboxy-lyase (EC 1.3.8.6, 4.1.1.70), encoded by MetaCyc_GHUH_837_MONOMER or MetaCyc_GHUH_918_MONOMER. KEGG R03028.
- H(+) + 2 pyruvate <-> CO(2) + 2-acetyllactate in the intracellular. pyruvate:pyruvate acetaldehydetransferase (decarboxylating) (EC 2.2.1.6, 4.1.3.18), encoded by Clim_0740 or Clim_0741 or MetaCyc_GHUH_768_MONOMER or MetaCyc_GHUH_769_MONOMER. KEGG R00006, R00226.
- H(+) + CO(2) + reduced ferredoxin + acetyl-CoA(4-) <-> CoA + oxidized ferredoxin + pyruvate in the intracellular. pyruvate:ferredoxin 2-oxidoreductase (CoA-acetylating) (EC 1.2.7.-, 1.2.7.1), encoded by Clim_0618 or Clim_1379 or Clim_1494 or MetaCyc_GHUH_1154_MONOMER. KEGG R01196.
- CoA + pyruvate <-> acetyl-CoA(4-) + formate in the intracellular. Acetyl-CoA:formate C-acetyltransferase (EC 1.97.1.4, 2.3.1.54), encoded by Clim_1379 or Clim_1494. KEGG R00212.

Genes: Clim_0388, Clim_0740, Clim_0741, MetaCyc_GHUH_768_MONOMER, MetaCyc_GHUH_769_MONOMER, Clim_0618, Clim_1379, Clim_1494, MetaCyc_GHUH_1154_MONOMER, Clim_2343, Clim_2344, Clim_2441, Clim_2442, Clim_2443, MetaCyc_GHUH_837_MONOMER, MetaCyc_GHUH_918_MONOMER